blankName (JBiaggi/GECKO): Glyoxylate and dicarboxylate metabolism
Organism: Yarrowia lipolytica CLIB122
31 reactions and 17 genes.

1. catalase (255_EXP_1)
   2 hydrogen peroxide + 1.97438e-05 prot_Q6C3J7 -> oxygen + 2 H2O  (cytoplasm)
   Genes: YALI0E34265g

2. catalase (255_EXP_2)
   2 hydrogen peroxide + 1.95729e-05 prot_Q6C3H7 -> oxygen + 2 H2O  (cytoplasm)
   Genes: YALI0E34749g

3. catalase (255_EXP_3)
   2 hydrogen peroxide + 1.82422e-05 prot_Q6BZT7 -> oxygen + 2 H2O  (cytoplasm)
   Genes: YALI0F30987g

4. catalase (256_EXP_1)
   2 hydrogen peroxide [peroxisome] + 1.97438e-05 prot_Q6C3J7 [cytoplasm] -> oxygen [peroxisome] + 2 H2O [peroxisome]
   Genes: YALI0E34265g

5. catalase (256_EXP_2)
   2 hydrogen peroxide [peroxisome] + 1.95729e-05 prot_Q6C3H7 [cytoplasm] -> oxygen [peroxisome] + 2 H2O [peroxisome]
   Genes: YALI0E34749g

6. catalase (256_EXP_3)
   2 hydrogen peroxide [peroxisome] + 1.82422e-05 prot_Q6BZT7 [cytoplasm] -> oxygen [peroxisome] + 2 H2O [peroxisome]
   Genes: YALI0F30987g

7. glycine cleavage system (501)
   THF [mitochondrion] + L-glycine [mitochondrion] + NAD [mitochondrion] + 3.34138 prot_Q6C340 [cytoplasm] + 1.44593 prot_Q6C7J7 [cytoplasm] + 4.03215 prot_Q6C8C6 [cytoplasm] + 8.24963 prot_Q6CHE0 [cytoplasm] -> 5,10-methylenetetrahydrofolate [mitochondrion] + H+_p+1 [mitochondrion] + NADH [mitochondrion] + CO2 [mitochondrion] + ammonium [mitochondrion]
   Genes: YALI0E00242g and YALI0F02849g and YALI0D20768g and YALI0A09856g

8. malate dehydrogenase (reversible) (713_REV_EXP_1)
   H+_p+1 [mitochondrion] + NADH [mitochondrion] + oxaloacetate [mitochondrion] + 8.19513e-05 prot_Q6C8V3 [cytoplasm] -> NAD [mitochondrion] + (S)-malate [mitochondrion]
   Genes: YALI0D16753g

9. malate dehydrogenase (713_EXP_1)
   NAD [mitochondrion] + (S)-malate [mitochondrion] + 0.119775 prot_Q6C8V3 [cytoplasm] -> H+_p+1 [mitochondrion] + NADH [mitochondrion] + oxaloacetate [mitochondrion]
   Genes: YALI0D16753g

10. malate dehydrogenase (reversible) (713_REV_EXP_2)
   H+_p+1 [mitochondrion] + NADH [mitochondrion] + oxaloacetate [mitochondrion] + 7.91575e-05 prot_Q6C5X9 [cytoplasm] -> NAD [mitochondrion] + (S)-malate [mitochondrion]
   Genes: YALI0E14190g

11. malate dehydrogenase (713_EXP_2)
   NAD [mitochondrion] + (S)-malate [mitochondrion] + 3.10322 prot_Q6C5X9 [cytoplasm] -> H+_p+1 [mitochondrion] + NADH [mitochondrion] + oxaloacetate [mitochondrion]
   Genes: YALI0E14190g

12. citrate synthase (300_EXP_1)
   H2O [mitochondrion] + acetyl-CoA [mitochondrion] + oxaloacetate [mitochondrion] + 0.0847937 prot_Q6C7I2 [cytoplasm] -> H+_p+1 [mitochondrion] + citrate [mitochondrion] + CoA [mitochondrion]
   Genes: YALI0E00638g

13. citrate synthase (300_EXP_2)
   H2O [mitochondrion] + acetyl-CoA [mitochondrion] + oxaloacetate [mitochondrion] + 0.480388 prot_Q6C793 [cytoplasm] -> H+_p+1 [mitochondrion] + citrate [mitochondrion] + CoA [mitochondrion]
   Genes: YALI0E02684g

14. isocitrate lyase (662_EXP_1)
   isocitrate + 1.43223 prot_P41555 -> glyoxylate + succinate  (cytoplasm)
   Genes: YALI0C16885g

15. malate synthase (716_EXP_1)
   glyoxylate + H2O + acetyl-CoA + 0.103489 prot_Q6C8J4 -> H+_p+1 + (S)-malate + CoA  (cytoplasm)
   Genes: YALI0D19140g

16. malate dehydrogenase, cytoplasmic (reversible) (714_REV)
   H+_p+1 + NADH + oxaloacetate + 7.91575e-05 prot_Q6C5X9 -> NAD + (S)-malate  (cytoplasm)
   Genes: YALI0E14190g

17. malate dehydrogenase, cytoplasmic (714)
   NAD + (S)-malate + 0.00843607 prot_Q6C5X9 -> H+_p+1 + NADH + oxaloacetate  (cytoplasm)
   Genes: YALI0E14190g

18. malate synthase (716_EXP_2)
   glyoxylate + H2O + acetyl-CoA + 0.106082 prot_Q6C5R9 -> H+_p+1 + (S)-malate + CoA  (cytoplasm)
   Genes: YALI0E15708g

19. isocitrate lyase (662_EXP_2)
   isocitrate + 2.54137 prot_Q6BZP5 -> glyoxylate + succinate  (cytoplasm)
   Genes: YALI0F31999g

20. malate synthase (717_EXP_1)
   acetyl-CoA [peroxisome] + H2O [peroxisome] + glyoxylate [peroxisome] + 0.103489 prot_Q6C8J4 [cytoplasm] -> H+_p+1 [peroxisome] + CoA [peroxisome] + (S)-malate [peroxisome]
   Genes: YALI0D19140g

21. malate dehydrogenase, peroxisomal (reversible) (715_REV_EXP_1)
   H+_p+1 [peroxisome] + NADH [peroxisome] + oxaloacetate [peroxisome] + 8.19513e-05 prot_Q6C8V3 [cytoplasm] -> NAD [peroxisome] + (S)-malate [peroxisome]
   Genes: YALI0D16753g

22. malate dehydrogenase, peroxisomal (715_EXP_1)
   NAD [peroxisome] + (S)-malate [peroxisome] + 0.00873381 prot_Q6C8V3 [cytoplasm] -> H+_p+1 [peroxisome] + NADH [peroxisome] + oxaloacetate [peroxisome]
   Genes: YALI0D16753g

23. malate dehydrogenase, peroxisomal (reversible) (715_REV_EXP_2)
   H+_p+1 [peroxisome] + NADH [peroxisome] + oxaloacetate [peroxisome] + 7.91575e-05 prot_Q6C5X9 [cytoplasm] -> NAD [peroxisome] + (S)-malate [peroxisome]
   Genes: YALI0E14190g

24. malate dehydrogenase, peroxisomal (715_EXP_2)
   NAD [peroxisome] + (S)-malate [peroxisome] + 0.00843607 prot_Q6C5X9 [cytoplasm] -> H+_p+1 [peroxisome] + NADH [peroxisome] + oxaloacetate [peroxisome]
   Genes: YALI0E14190g

25. citrate synthase, peroxisomal (301_EXP_1)
   acetyl-CoA [peroxisome] + oxaloacetate [peroxisome] + H2O [peroxisome] + 0.0847937 prot_Q6C7I2 [cytoplasm] -> H+_p+1 [peroxisome] + CoA [peroxisome] + citrate [peroxisome]
   Genes: YALI0E00638g

26. citrate synthase, peroxisomal (301_EXP_2)
   acetyl-CoA [peroxisome] + oxaloacetate [peroxisome] + H2O [peroxisome] + 0.480388 prot_Q6C793 [cytoplasm] -> H+_p+1 [peroxisome] + CoA [peroxisome] + citrate [peroxisome]
   Genes: YALI0E02684g

27. malate synthase (717_EXP_2)
   acetyl-CoA [peroxisome] + H2O [peroxisome] + glyoxylate [peroxisome] + 0.106082 prot_Q6C5R9 [cytoplasm] -> H+_p+1 [peroxisome] + CoA [peroxisome] + (S)-malate [peroxisome]
   Genes: YALI0E15708g

28. cis-aconitate(3-) to isocitrate (280_EXP_1)
   H2O [mitochondrion] + cis-aconitate [mitochondrion] + 0.0763747 prot_Q6C9P6 [cytoplasm] -> isocitrate [mitochondrion]
   Genes: YALI0D09361g

29. cis-aconitate(3-) to isocitrate (reversible) (280_REV_EXP_1)
   isocitrate [mitochondrion] + 2.90656 prot_Q6C9P6 [cytoplasm] -> H2O [mitochondrion] + cis-aconitate [mitochondrion]
   Genes: YALI0D09361g

30. cis-aconitate(3-) to isocitrate (280_EXP_2)
   H2O [mitochondrion] + cis-aconitate [mitochondrion] + 0.0488509 prot_Q6C5V2 [cytoplasm] -> isocitrate [mitochondrion]
   Genes: YALI0E14949g

31. cis-aconitate(3-) to isocitrate (reversible) (280_REV_EXP_2)
   isocitrate [mitochondrion] + 2.05502 prot_Q6C5V2 [cytoplasm] -> H2O [mitochondrion] + cis-aconitate [mitochondrion]
   Genes: YALI0E14949g